Arginine Biosynthesis in Kineococcus radiotolerans SRS30216 = ATCC BAA-149
Subsystem of Kineococcus_radiotolerans_SRS30216_SEED_model (yw595/SEED), a genome-scale metabolic model of Kineococcus radiotolerans SRS30216 = ATCC BAA-149. It holds 9 reactions and 8 genes.

reaction | equation | compartment | EC | gene rule | PMID
N2-Acetyl-L-ornithine:2-oxoglutarate aminotransferase | 2-Oxoglutarate + N-Acetylornithine <-> L-Glutamate + 2-Acetamido-5-oxopentanoate | cytosol | 2.6.1.11 | peg.2474 | -
N2-Acetyl-L-ornithine:L-glutamate N-acetyltransferase | L-Glutamate + N-Acetylornithine <-> Ornithine + N-Acetyl-L-glutamate | cytosol | 2.3.1.35 | peg.2472 | -
Carbamoyl-phosphate:L-ornithine carbamoyltransferase | Ornithine + Carbamoylphosphate -> Phosphate + 2 H+ + Citrulline | cytosol | 2.1.3.3 | peg.2475 | -
L-Citrulline:L-aspartate ligase (AMP-forming) | ATP + L-Aspartate + Citrulline <-> PPi + AMP + L-Argininosuccinate | cytosol | 6.3.4.5 | peg.4581 | -
N-(L-Argininosuccinate) arginie-lyase | L-Argininosuccinate <-> L-Arginine + Fumarate | cytosol | 4.3.2.1 | peg.2477 | -
N2-Acetyl-L-ornithine amidohydrolase | H2O + N-Acetylornithine <-> Acetate + Ornithine | cytosol | 3.5.1.16 | peg.673 | -
ATP:N-acetyl-L-glutamate 5-phosphotransferase | ATP + H+ + N-Acetyl-L-glutamate <-> ADP + n-acetylglutamyl-phosphate | cytosol | 2.7.2.8 | peg.2473 | -
N-Acetyl-L-glutamate-5-semialdehyde:NADP+ 5-oxidoreductase | NADPH + n-acetylglutamyl-phosphate -> NADP + Phosphate + 2-Acetamido-5-oxopentanoate | cytosol | 1.2.1.38 | peg.2471 | -
Acetyl-CoA:L-glutamate N-acetyltransferase | Acetyl-CoA + L-Glutamate -> CoA + H+ + N-Acetyl-L-glutamate | cytosol | 2.3.1.1 | peg.2472 | -

Genes: peg.2477, peg.4581, peg.2474, peg.2475, peg.673, peg.2472, peg.2473, peg.2471